Organism: Homo sapiens

## Associated metabolites
PA(22:6(4Z,7Z,10Z,13Z,16Z,19Z)/18:2(9Z,12Z)); PA(22:6(4Z,7Z,10Z,13Z,16Z,19Z)/18:3(10,12,15)-OH(9)); PA(22:6(4Z,7Z,10Z,13Z,16Z,19Z)/18:3(6Z,9Z,12Z)); PA(22:6(4Z,7Z,10Z,13Z,16Z,19Z)/18:3(9,11,15)-OH(13)); PA(22:6(4Z,7Z,10Z,13Z,16Z,19Z)/18:3(9Z,12Z,15Z)); PA(22:6(4Z,7Z,10Z,13Z,16Z,19Z)/18:4(6Z,9Z,12Z,15Z)); PA(22:6(4Z,7Z,10Z,13Z,16Z,19Z)/20:0); PA(22:6(4Z,7Z,10Z,13Z,16Z,19Z)/20:1(11Z)); PA(22:6(4Z,7Z,10Z,13Z,16Z,19Z)/20:2(11Z,14Z)); PA(22:6(4Z,7Z,10Z,13Z,16Z,19Z)/20:3(5Z,11Z,14Z)-O(8,9)); PA(22:6(4Z,7Z,10Z,13Z,16Z,19Z)/20:3(5Z,8Z,11Z)); PA(22:6(4Z,7Z,10Z,13Z,16Z,19Z)/20:3(5Z,8Z,11Z)-O(14R,15S)); PA(22:6(4Z,7Z,10Z,13Z,16Z,19Z)/20:3(5Z,8Z,14Z)-O(11S,12R)); PA(22:6(4Z,7Z,10Z,13Z,16Z,19Z)/20:3(6,8,11)-OH(5)); PA(22:6(4Z,7Z,10Z,13Z,16Z,19Z)/20:3(8Z,11Z,14Z)); PA(22:6(4Z,7Z,10Z,13Z,16Z,19Z)/20:3(8Z,11Z,14Z)-2OH(5,6)); PA(22:6(4Z,7Z,10Z,13Z,16Z,19Z)/20:3(8Z,11Z,14Z)-O(5,6)); PA(22:6(4Z,7Z,10Z,13Z,16Z,19Z)/20:4(5E,8Z,12Z,14Z)-OH(11R)); PA(22:6(4Z,7Z,10Z,13Z,16Z,19Z)/20:4(5Z,7E,11Z,14Z)-OH(9)); PA(22:6(4Z,7Z,10Z,13Z,16Z,19Z)/20:4(5Z,8Z,10E,14Z)-OH(12S)); PA(22:6(4Z,7Z,10Z,13Z,16Z,19Z)/20:4(5Z,8Z,11Z,13E)+=O(15)); PA(22:6(4Z,7Z,10Z,13Z,16Z,19Z)/20:4(5Z,8Z,11Z,13E)-OH(15S)); PA(22:6(4Z,7Z,10Z,13Z,16Z,19Z)/20:4(5Z,8Z,11Z,14Z)); PA(22:6(4Z,7Z,10Z,13Z,16Z,19Z)/20:4(5Z,8Z,11Z,14Z)-OH(16R)); PA(22:6(4Z,7Z,10Z,13Z,16Z,19Z)/20:4(5Z,8Z,11Z,14Z)-OH(17)); PA(22:6(4Z,7Z,10Z,13Z,16Z,19Z)/20:4(5Z,8Z,11Z,14Z)-OH(18R)); PA(22:6(4Z,7Z,10Z,13Z,16Z,19Z)/20:4(5Z,8Z,11Z,14Z)-OH(19S)); PA(22:6(4Z,7Z,10Z,13Z,16Z,19Z)/20:4(5Z,8Z,11Z,14Z)-OH(20)); PA(22:6(4Z,7Z,10Z,13Z,16Z,19Z)/20:4(6E,8Z,11Z,13E)-2OH(5S,15S)); PA(22:6(4Z,7Z,10Z,13Z,16Z,19Z)/20:4(6E,8Z,11Z,14Z)+=O(5)); PA(22:6(4Z,7Z,10Z,13Z,16Z,19Z)/20:4(6E,8Z,11Z,14Z)-OH(5S)); PA(22:6(4Z,7Z,10Z,13Z,16Z,19Z)/20:4(6Z,8E,10E,14Z)-2OH(5S,12R)); PA(22:6(4Z,7Z,10Z,13Z,16Z,19Z)/20:4(7E,9E,11Z,13E)-3OH(5S,6R,15S)); PA(22:6(4Z,7Z,10Z,13Z,16Z,19Z)/20:4(8Z,11Z,14Z,17Z)); PA(22:6(4Z,7Z,10Z,13Z,16Z,19Z)/20:4(8Z,11Z,14Z,17Z)-2OH(5S,6R)); PA(22:6(4Z,7Z,10Z,13Z,16Z,19Z)/20:5(5Z,8Z,10E,14Z,17Z)-OH(12)); PA(22:6(4Z,7Z,10Z,13Z,16Z,19Z)/20:5(5Z,8Z,11Z,14Z,16E)-OH(18)); PA(22:6(4Z,7Z,10Z,13Z,16Z,19Z)/20:5(5Z,8Z,11Z,14Z,16E)-OH(18R)); PA(22:6(4Z,7Z,10Z,13Z,16Z,19Z)/20:5(5Z,8Z,11Z,14Z,17Z)); PA(22:6(4Z,7Z,10Z,13Z,16Z,19Z)/20:5(6E,8Z,11Z,14Z,17Z)-OH(5)); PA(22:6(4Z,7Z,10Z,13Z,16Z,19Z)/20:5(7Z,9Z,11E,13E,17Z)-3OH(5,6,15)); PA(22:6(4Z,7Z,10Z,13Z,16Z,19Z)/22:0); PA(22:6(4Z,7Z,10Z,13Z,16Z,19Z)/22:1(13Z)); PA(22:6(4Z,7Z,10Z,13Z,16Z,19Z)/22:2(13Z,16Z)); PA(22:6(4Z,7Z,10Z,13Z,16Z,19Z)/22:4(7Z,10Z,13Z,16Z)); PA(22:6(4Z,7Z,10Z,13Z,16Z,19Z)/22:5(4Z,7Z,10Z,13Z,16Z)); PA(22:6(4Z,7Z,10Z,13Z,16Z,19Z)/22:5(4Z,7Z,10Z,13Z,19Z)-O(16,17)); PA(22:6(4Z,7Z,10Z,13Z,16Z,19Z)/22:5(7Z,10Z,13Z,16Z,19Z)); PA(22:6(4Z,7Z,10Z,13Z,16Z,19Z)/22:6(4Z,7Z,10Z,12E,16Z,19Z)-OH(14)); PA(22:6(4Z,7Z,10Z,13Z,16Z,19Z)/22:6(4Z,7Z,10Z,13E,15E,19Z)-OH(17)); PA(22:6(4Z,7Z,10Z,13Z,16Z,19Z)/22:6(4Z,7Z,10Z,13Z,16Z,19Z)); PA(22:6(4Z,7Z,10Z,13Z,16Z,19Z)/22:6(4Z,7Z,11E,13Z,15E,19Z)-2OH(10S,17)); PA(22:6(4Z,7Z,10Z,13Z,16Z,19Z)/22:6(4Z,8Z,10Z,13Z,16Z,19Z)-OH(7)); PA(22:6(4Z,7Z,10Z,13Z,16Z,19Z)/22:6(5Z,7Z,10Z,13Z,16Z,19Z)-OH(4)); PA(22:6(4Z,7Z,10Z,13Z,16Z,19Z)/22:6(5Z,8E,10Z,13Z,15E,19Z)-2OH(7S, 17S)); PA(22:6(4Z,7Z,10Z,13Z,16Z,19Z)/24:0); PA(22:6(4Z,7Z,10Z,13Z,16Z,19Z)/24:1(15Z)); PA(22:6(4Z,7Z,10Z,13Z,16Z,19Z)/5-iso PGF2VI); PA(22:6(4Z,7Z,10Z,13Z,16Z,19Z)/6 keto-PGF1alpha); PA(22:6(4Z,7Z,10Z,13Z,16Z,19Z)/LTE4); PA(22:6(4Z,7Z,10Z,13Z,16Z,19Z)/PGD1); PA(22:6(4Z,7Z,10Z,13Z,16Z,19Z)/PGD2); PA(22:6(4Z,7Z,10Z,13Z,16Z,19Z)/PGE1); PA(22:6(4Z,7Z,10Z,13Z,16Z,19Z)/PGE2); PA(22:6(4Z,7Z,10Z,13Z,16Z,19Z)/PGF1alpha); PA(22:6(4Z,7Z,10Z,13Z,16Z,19Z)/PGF2alpha); PA(22:6(4Z,7Z,10Z,13Z,16Z,19Z)/PGJ2); PA(22:6(4Z,7Z,10Z,13Z,16Z,19Z)/TXB2); PA(22:6(4Z,7Z,11E,13Z,15E,19Z)-2OH(10S,17)/10:0); PA(22:6(4Z,7Z,11E,13Z,15E,19Z)-2OH(10S,17)/12:0); PA(22:6(4Z,7Z,11E,13Z,15E,19Z)-2OH(10S,17)/13:0); PA(22:6(4Z,7Z,11E,13Z,15E,19Z)-2OH(10S,17)/14:0); PA(22:6(4Z,7Z,11E,13Z,15E,19Z)-2OH(10S,17)/14:1(9Z)); PA(22:6(4Z,7Z,11E,13Z,15E,19Z)-2OH(10S,17)/15:0); PA(22:6(4Z,7Z,11E,13Z,15E,19Z)-2OH(10S,17)/16:0); PA(22:6(4Z,7Z,11E,13Z,15E,19Z)-2OH(10S,17)/16:1(9Z)); PA(22:6(4Z,7Z,11E,13Z,15E,19Z)-2OH(10S,17)/17:0); PA(22:6(4Z,7Z,11E,13Z,15E,19Z)-2OH(10S,17)/18:0); PA(22:6(4Z,7Z,11E,13Z,15E,19Z)-2OH(10S,17)/18:1(11Z)); PA(22:6(4Z,7Z,11E,13Z,15E,19Z)-2OH(10S,17)/18:1(9Z)); PA(22:6(4Z,7Z,11E,13Z,15E,19Z)-2OH(10S,17)/18:2(9Z,11Z)); PA(22:6(4Z,7Z,11E,13Z,15E,19Z)-2OH(10S,17)/18:2(9Z,12Z)); PA(22:6(4Z,7Z,11E,13Z,15E,19Z)-2OH(10S,17)/18:3(6Z,9Z,12Z)); PA(22:6(4Z,7Z,11E,13Z,15E,19Z)-2OH(10S,17)/18:3(9Z,12Z,15Z)); PA(22:6(4Z,7Z,11E,13Z,15E,19Z)-2OH(10S,17)/18:4(6Z,9Z,12Z,15Z)); PA(22:6(4Z,7Z,11E,13Z,15E,19Z)-2OH(10S,17)/19:0); PA(22:6(4Z,7Z,11E,13Z,15E,19Z)-2OH(10S,17)/19:2(10Z,13Z)); PA(22:6(4Z,7Z,11E,13Z,15E,19Z)-2OH(10S,17)/20:0); PA(22:6(4Z,7Z,11E,13Z,15E,19Z)-2OH(10S,17)/20:1(11Z)); PA(22:6(4Z,7Z,11E,13Z,15E,19Z)-2OH(10S,17)/20:2(11Z,14Z)); PA(22:6(4Z,7Z,11E,13Z,15E,19Z)-2OH(10S,17)/20:3(5Z,8Z,11Z)); PA(22:6(4Z,7Z,11E,13Z,15E,19Z)-2OH(10S,17)/20:3(8Z,11Z,14Z)); PA(22:6(4Z,7Z,11E,13Z,15E,19Z)-2OH(10S,17)/20:4(5Z,8Z,11Z,14Z)); PA(22:6(4Z,7Z,11E,13Z,15E,19Z)-2OH(10S,17)/20:4(8Z,11Z,14Z,17Z)); PA(22:6(4Z,7Z,11E,13Z,15E,19Z)-2OH(10S,17)/20:5(5Z,8Z,11Z,14Z,17Z)); PA(22:6(4Z,7Z,11E,13Z,15E,19Z)-2OH(10S,17)/21:0); PA(22:6(4Z,7Z,11E,13Z,15E,19Z)-2OH(10S,17)/22:0); PA(22:6(4Z,7Z,11E,13Z,15E,19Z)-2OH(10S,17)/22:1(13Z)); PA(22:6(4Z,7Z,11E,13Z,15E,19Z)-2OH(10S,17)/22:2(13Z,16Z)); PA(22:6(4Z,7Z,11E,13Z,15E,19Z)-2OH(10S,17)/22:4(7Z,10Z,13Z,16Z)); PA(22:6(4Z,7Z,11E,13Z,15E,19Z)-2OH(10S,17)/22:5(4Z,7Z,10Z,13Z,16Z)); PA(22:6(4Z,7Z,11E,13Z,15E,19Z)-2OH(10S,17)/22:5(7Z,10Z,13Z,16Z,19Z)); PA(22:6(4Z,7Z,11E,13Z,15E,19Z)-2OH(10S,17)/22:6(4Z,7Z,10Z,13Z,16Z,19Z)); PA(22:6(4Z,7Z,11E,13Z,15E,19Z)-2OH(10S,17)/24:0); PA(22:6(4Z,7Z,11E,13Z,15E,19Z)-2OH(10S,17)/24:1(15Z)); PA(22:6(4Z,7Z,11E,13Z,15E,19Z)-2OH(10S,17)/2:0); PA(22:6(4Z,7Z,11E,13Z,15E,19Z)-2OH(10S,17)/8:0); PA(22:6(4Z,7Z,11E,13Z,15E,19Z)-2OH(10S,17)/a-13:0); PA(22:6(4Z,7Z,11E,13Z,15E,19Z)-2OH(10S,17)/a-15:0); PA(22:6(4Z,7Z,11E,13Z,15E,19Z)-2OH(10S,17)/a-17:0); PA(22:6(4Z,7Z,11E,13Z,15E,19Z)-2OH(10S,17)/a-21:0); PA(22:6(4Z,7Z,11E,13Z,15E,19Z)-2OH(10S,17)/a-25:0); PA(22:6(4Z,7Z,11E,13Z,15E,19Z)-2OH(10S,17)/i-12:0); PA(22:6(4Z,7Z,11E,13Z,15E,19Z)-2OH(10S,17)/i-13:0); PA(22:6(4Z,7Z,11E,13Z,15E,19Z)-2OH(10S,17)/i-14:0); PA(22:6(4Z,7Z,11E,13Z,15E,19Z)-2OH(10S,17)/i-15:0); PA(22:6(4Z,7Z,11E,13Z,15E,19Z)-2OH(10S,17)/i-16:0); PA(22:6(4Z,7Z,11E,13Z,15E,19Z)-2OH(10S,17)/i-17:0); PA(22:6(4Z,7Z,11E,13Z,15E,19Z)-2OH(10S,17)/i-18:0); PA(22:6(4Z,7Z,11E,13Z,15E,19Z)-2OH(10S,17)/i-19:0); PA(22:6(4Z,7Z,11E,13Z,15E,19Z)-2OH(10S,17)/i-20:0); PA(22:6(4Z,7Z,11E,13Z,15E,19Z)-2OH(10S,17)/i-21:0); PA(22:6(4Z,7Z,11E,13Z,15E,19Z)-2OH(10S,17)/i-22:0); PA(22:6(4Z,7Z,11E,13Z,15E,19Z)-2OH(10S,17)/i-24:0); PA(22:6(4Z,7Z,11E,13Z,15E,19Z)-2OH(10S,17)/P-16:0); PA(22:6(4Z,8Z,10Z,13Z,16Z,19Z)-OH(7)/10:0); PA(22:6(4Z,8Z,10Z,13Z,16Z,19Z)-OH(7)/12:0); PA(22:6(4Z,8Z,10Z,13Z,16Z,19Z)-OH(7)/13:0); PA(22:6(4Z,8Z,10Z,13Z,16Z,19Z)-OH(7)/14:0); PA(22:6(4Z,8Z,10Z,13Z,16Z,19Z)-OH(7)/14:1(9Z)); PA(22:6(4Z,8Z,10Z,13Z,16Z,19Z)-OH(7)/15:0); PA(22:6(4Z,8Z,10Z,13Z,16Z,19Z)-OH(7)/16:0); PA(22:6(4Z,8Z,10Z,13Z,16Z,19Z)-OH(7)/16:1(9Z)); PA(22:6(4Z,8Z,10Z,13Z,16Z,19Z)-OH(7)/17:0); PA(22:6(4Z,8Z,10Z,13Z,16Z,19Z)-OH(7)/18:0); PA(22:6(4Z,8Z,10Z,13Z,16Z,19Z)-OH(7)/18:1(11Z)); PA(22:6(4Z,8Z,10Z,13Z,16Z,19Z)-OH(7)/18:1(9Z)); PA(22:6(4Z,8Z,10Z,13Z,16Z,19Z)-OH(7)/18:2(9Z,11Z)); PA(22:6(4Z,8Z,10Z,13Z,16Z,19Z)-OH(7)/18:2(9Z,12Z)); PA(22:6(4Z,8Z,10Z,13Z,16Z,19Z)-OH(7)/18:3(6Z,9Z,12Z)); PA(22:6(4Z,8Z,10Z,13Z,16Z,19Z)-OH(7)/18:3(9Z,12Z,15Z)); PA(22:6(4Z,8Z,10Z,13Z,16Z,19Z)-OH(7)/18:4(6Z,9Z,12Z,15Z)); PA(22:6(4Z,8Z,10Z,13Z,16Z,19Z)-OH(7)/19:0); PA(22:6(4Z,8Z,10Z,13Z,16Z,19Z)-OH(7)/19:2(10Z,13Z)); PA(22:6(4Z,8Z,10Z,13Z,16Z,19Z)-OH(7)/20:0); PA(22:6(4Z,8Z,10Z,13Z,16Z,19Z)-OH(7)/20:1(11Z)); PA(22:6(4Z,8Z,10Z,13Z,16Z,19Z)-OH(7)/20:2(11Z,14Z)); PA(22:6(4Z,8Z,10Z,13Z,16Z,19Z)-OH(7)/20:3(5Z,8Z,11Z)); PA(22:6(4Z,8Z,10Z,13Z,16Z,19Z)-OH(7)/20:3(8Z,11Z,14Z)); PA(22:6(4Z,8Z,10Z,13Z,16Z,19Z)-OH(7)/20:4(5Z,8Z,11Z,14Z)); PA(22:6(4Z,8Z,10Z,13Z,16Z,19Z)-OH(7)/20:4(8Z,11Z,14Z,17Z)); PA(22:6(4Z,8Z,10Z,13Z,16Z,19Z)-OH(7)/20:5(5Z,8Z,11Z,14Z,17Z)); PA(22:6(4Z,8Z,10Z,13Z,16Z,19Z)-OH(7)/21:0); PA(22:6(4Z,8Z,10Z,13Z,16Z,19Z)-OH(7)/22:0); PA(22:6(4Z,8Z,10Z,13Z,16Z,19Z)-OH(7)/22:1(13Z)); PA(22:6(4Z,8Z,10Z,13Z,16Z,19Z)-OH(7)/22:2(13Z,16Z)); PA(22:6(4Z,8Z,10Z,13Z,16Z,19Z)-OH(7)/22:4(7Z,10Z,13Z,16Z)); PA(22:6(4Z,8Z,10Z,13Z,16Z,19Z)-OH(7)/22:5(4Z,7Z,10Z,13Z,16Z)); PA(22:6(4Z,8Z,10Z,13Z,16Z,19Z)-OH(7)/22:5(7Z,10Z,13Z,16Z,19Z)); PA(22:6(4Z,8Z,10Z,13Z,16Z,19Z)-OH(7)/22:6(4Z,7Z,10Z,13Z,16Z,19Z)); PA(22:6(4Z,8Z,10Z,13Z,16Z,19Z)-OH(7)/24:0); PA(22:6(4Z,8Z,10Z,13Z,16Z,19Z)-OH(7)/24:1(15Z)); PA(22:6(4Z,8Z,10Z,13Z,16Z,19Z)-OH(7)/2:0); PA(22:6(4Z,8Z,10Z,13Z,16Z,19Z)-OH(7)/8:0); PA(22:6(4Z,8Z,10Z,13Z,16Z,19Z)-OH(7)/a-13:0); PA(22:6(4Z,8Z,10Z,13Z,16Z,19Z)-OH(7)/a-15:0); PA(22:6(4Z,8Z,10Z,13Z,16Z,19Z)-OH(7)/a-17:0); PA(22:6(4Z,8Z,10Z,13Z,16Z,19Z)-OH(7)/a-21:0); PA(22:6(4Z,8Z,10Z,13Z,16Z,19Z)-OH(7)/a-25:0); PA(22:6(4Z,8Z,10Z,13Z,16Z,19Z)-OH(7)/i-12:0); PA(22:6(4Z,8Z,10Z,13Z,16Z,19Z)-OH(7)/i-13:0); PA(22:6(4Z,8Z,10Z,13Z,16Z,19Z)-OH(7)/i-14:0); PA(22:6(4Z,8Z,10Z,13Z,16Z,19Z)-OH(7)/i-15:0); PA(22:6(4Z,8Z,10Z,13Z,16Z,19Z)-OH(7)/i-16:0); PA(22:6(4Z,8Z,10Z,13Z,16Z,19Z)-OH(7)/i-17:0); PA(22:6(4Z,8Z,10Z,13Z,16Z,19Z)-OH(7)/i-18:0); PA(22:6(4Z,8Z,10Z,13Z,16Z,19Z)-OH(7)/i-19:0); PA(22:6(4Z,8Z,10Z,13Z,16Z,19Z)-OH(7)/i-20:0); PA(22:6(4Z,8Z,10Z,13Z,16Z,19Z)-OH(7)/i-21:0); PA(22:6(4Z,8Z,10Z,13Z,16Z,19Z)-OH(7)/i-22:0); PA(22:6(4Z,8Z,10Z,13Z,16Z,19Z)-OH(7)/i-24:0); PA(22:6(4Z,8Z,10Z,13Z,16Z,19Z)-OH(7)/P-16:0); PA(22:6(5Z,7Z,10Z,13Z,16Z,19Z)-OH(4)/10:0); PA(22:6(5Z,7Z,10Z,13Z,16Z,19Z)-OH(4)/12:0); PA(22:6(5Z,7Z,10Z,13Z,16Z,19Z)-OH(4)/13:0); PA(22:6(5Z,7Z,10Z,13Z,16Z,19Z)-OH(4)/14:0); PA(22:6(5Z,7Z,10Z,13Z,16Z,19Z)-OH(4)/14:1(9Z)); PA(22:6(5Z,7Z,10Z,13Z,16Z,19Z)-OH(4)/15:0); PA(22:6(5Z,7Z,10Z,13Z,16Z,19Z)-OH(4)/16:0); PA(22:6(5Z,7Z,10Z,13Z,16Z,19Z)-OH(4)/16:1(9Z)); PA(22:6(5Z,7Z,10Z,13Z,16Z,19Z)-OH(4)/17:0); PA(22:6(5Z,7Z,10Z,13Z,16Z,19Z)-OH(4)/18:0); PA(22:6(5Z,7Z,10Z,13Z,16Z,19Z)-OH(4)/18:1(11Z)); PA(22:6(5Z,7Z,10Z,13Z,16Z,19Z)-OH(4)/18:1(9Z)); PA(22:6(5Z,7Z,10Z,13Z,16Z,19Z)-OH(4)/18:2(9Z,11Z)); PA(22:6(5Z,7Z,10Z,13Z,16Z,19Z)-OH(4)/18:2(9Z,12Z)); PA(22:6(5Z,7Z,10Z,13Z,16Z,19Z)-OH(4)/18:3(6Z,9Z,12Z)); PA(22:6(5Z,7Z,10Z,13Z,16Z,19Z)-OH(4)/18:3(9Z,12Z,15Z)); PA(22:6(5Z,7Z,10Z,13Z,16Z,19Z)-OH(4)/18:4(6Z,9Z,12Z,15Z)); PA(22:6(5Z,7Z,10Z,13Z,16Z,19Z)-OH(4)/19:0); PA(22:6(5Z,7Z,10Z,13Z,16Z,19Z)-OH(4)/19:2(10Z,13Z)); PA(22:6(5Z,7Z,10Z,13Z,16Z,19Z)-OH(4)/20:0); PA(22:6(5Z,7Z,10Z,13Z,16Z,19Z)-OH(4)/20:1(11Z)); PA(22:6(5Z,7Z,10Z,13Z,16Z,19Z)-OH(4)/20:2(11Z,14Z)); PA(22:6(5Z,7Z,10Z,13Z,16Z,19Z)-OH(4)/20:3(5Z,8Z,11Z)); PA(22:6(5Z,7Z,10Z,13Z,16Z,19Z)-OH(4)/20:3(8Z,11Z,14Z)); PA(22:6(5Z,7Z,10Z,13Z,16Z,19Z)-OH(4)/20:4(5Z,8Z,11Z,14Z)); PA(22:6(5Z,7Z,10Z,13Z,16Z,19Z)-OH(4)/20:4(8Z,11Z,14Z,17Z)); PA(22:6(5Z,7Z,10Z,13Z,16Z,19Z)-OH(4)/20:5(5Z,8Z,11Z,14Z,17Z)); PA(22:6(5Z,7Z,10Z,13Z,16Z,19Z)-OH(4)/21:0); PA(22:6(5Z,7Z,10Z,13Z,16Z,19Z)-OH(4)/22:0); PA(22:6(5Z,7Z,10Z,13Z,16Z,19Z)-OH(4)/22:1(13Z)); PA(22:6(5Z,7Z,10Z,13Z,16Z,19Z)-OH(4)/22:2(13Z,16Z)); PA(22:6(5Z,7Z,10Z,13Z,16Z,19Z)-OH(4)/22:4(7Z,10Z,13Z,16Z)); PA(22:6(5Z,7Z,10Z,13Z,16Z,19Z)-OH(4)/22:5(4Z,7Z,10Z,13Z,16Z)); PA(22:6(5Z,7Z,10Z,13Z,16Z,19Z)-OH(4)/22:5(7Z,10Z,13Z,16Z,19Z)); PA(22:6(5Z,7Z,10Z,13Z,16Z,19Z)-OH(4)/22:6(4Z,7Z,10Z,13Z,16Z,19Z)); PA(22:6(5Z,7Z,10Z,13Z,16Z,19Z)-OH(4)/24:0); PA(22:6(5Z,7Z,10Z,13Z,16Z,19Z)-OH(4)/24:1(15Z)); PA(22:6(5Z,7Z,10Z,13Z,16Z,19Z)-OH(4)/8:0); PA(22:6(5Z,7Z,10Z,13Z,16Z,19Z)-OH(4)/a-13:0); PA(22:6(5Z,7Z,10Z,13Z,16Z,19Z)-OH(4)/a-15:0); PA(22:6(5Z,7Z,10Z,13Z,16Z,19Z)-OH(4)/a-17:0); PA(22:6(5Z,7Z,10Z,13Z,16Z,19Z)-OH(4)/a-21:0); PA(22:6(5Z,7Z,10Z,13Z,16Z,19Z)-OH(4)/a-25:0); PA(22:6(5Z,7Z,10Z,13Z,16Z,19Z)-OH(4)/i-12:0); PA(22:6(5Z,7Z,10Z,13Z,16Z,19Z)-OH(4)/i-13:0); PA(22:6(5Z,7Z,10Z,13Z,16Z,19Z)-OH(4)/i-14:0); PA(22:6(5Z,7Z,10Z,13Z,16Z,19Z)-OH(4)/i-15:0); PA(22:6(5Z,7Z,10Z,13Z,16Z,19Z)-OH(4)/i-16:0); PA(22:6(5Z,7Z,10Z,13Z,16Z,19Z)-OH(4)/i-17:0); PA(22:6(5Z,7Z,10Z,13Z,16Z,19Z)-OH(4)/i-18:0); PA(22:6(5Z,7Z,10Z,13Z,16Z,19Z)-OH(4)/i-19:0); PA(22:6(5Z,7Z,10Z,13Z,16Z,19Z)-OH(4)/i-20:0); PA(22:6(5Z,7Z,10Z,13Z,16Z,19Z)-OH(4)/i-21:0); PA(22:6(5Z,7Z,10Z,13Z,16Z,19Z)-OH(4)/i-22:0); PA(22:6(5Z,7Z,10Z,13Z,16Z,19Z)-OH(4)/i-24:0); PA(22:6(5Z,7Z,10Z,13Z,16Z,19Z)-OH(4)/P-16:0); PA(22:6(5Z,8E,10Z,13Z,15E,19Z)-2OH(7S, 17S)/10:0); PA(22:6(5Z,8E,10Z,13Z,15E,19Z)-2OH(7S, 17S)/12:0); PA(22:6(5Z,8E,10Z,13Z,15E,19Z)-2OH(7S, 17S)/13:0); PA(22:6(5Z,8E,10Z,13Z,15E,19Z)-2OH(7S, 17S)/14:0); PA(22:6(5Z,8E,10Z,13Z,15E,19Z)-2OH(7S, 17S)/14:1(9Z)); PA(22:6(5Z,8E,10Z,13Z,15E,19Z)-2OH(7S, 17S)/15:0); PA(22:6(5Z,8E,10Z,13Z,15E,19Z)-2OH(7S, 17S)/16:0); PA(22:6(5Z,8E,10Z,13Z,15E,19Z)-2OH(7S, 17S)/16:1(9Z)); PA(22:6(5Z,8E,10Z,13Z,15E,19Z)-2OH(7S, 17S)/17:0); PA(22:6(5Z,8E,10Z,13Z,15E,19Z)-2OH(7S, 17S)/18:0); PA(22:6(5Z,8E,10Z,13Z,15E,19Z)-2OH(7S, 17S)/18:1(11Z)); PA(22:6(5Z,8E,10Z,13Z,15E,19Z)-2OH(7S, 17S)/18:1(9Z)); PA(22:6(5Z,8E,10Z,13Z,15E,19Z)-2OH(7S, 17S)/18:2(9Z,11Z)); PA(22:6(5Z,8E,10Z,13Z,15E,19Z)-2OH(7S, 17S)/18:2(9Z,12Z)); PA(22:6(5Z,8E,10Z,13Z,15E,19Z)-2OH(7S, 17S)/18:3(6Z,9Z,12Z)); PA(22:6(5Z,8E,10Z,13Z,15E,19Z)-2OH(7S, 17S)/18:3(9Z,12Z,15Z)); PA(22:6(5Z,8E,10Z,13Z,15E,19Z)-2OH(7S, 17S)/18:4(6Z,9Z,12Z,15Z)); PA(22:6(5Z,8E,10Z,13Z,15E,19Z)-2OH(7S, 17S)/19:0); PA(22:6(5Z,8E,10Z,13Z,15E,19Z)-2OH(7S, 17S)/19:2(10Z,13Z)); PA(22:6(5Z,8E,10Z,13Z,15E,19Z)-2OH(7S, 17S)/20:0); PA(22:6(5Z,8E,10Z,13Z,15E,19Z)-2OH(7S, 17S)/20:1(11Z)); PA(22:6(5Z,8E,10Z,13Z,15E,19Z)-2OH(7S, 17S)/20:2(11Z,14Z)); PA(22:6(5Z,8E,10Z,13Z,15E,19Z)-2OH(7S, 17S)/20:3(5Z,8Z,11Z)); PA(22:6(5Z,8E,10Z,13Z,15E,19Z)-2OH(7S, 17S)/20:3(8Z,11Z,14Z)); PA(22:6(5Z,8E,10Z,13Z,15E,19Z)-2OH(7S, 17S)/20:4(5Z,8Z,11Z,14Z)); PA(22:6(5Z,8E,10Z,13Z,15E,19Z)-2OH(7S, 17S)/20:4(8Z,11Z,14Z,17Z)); PA(22:6(5Z,8E,10Z,13Z,15E,19Z)-2OH(7S, 17S)/20:5(5Z,8Z,11Z,14Z,17Z)); PA(22:6(5Z,8E,10Z,13Z,15E,19Z)-2OH(7S, 17S)/21:0); PA(22:6(5Z,8E,10Z,13Z,15E,19Z)-2OH(7S, 17S)/22:0); PA(22:6(5Z,8E,10Z,13Z,15E,19Z)-2OH(7S, 17S)/22:1(13Z)); PA(22:6(5Z,8E,10Z,13Z,15E,19Z)-2OH(7S, 17S)/22:2(13Z,16Z)); PA(22:6(5Z,8E,10Z,13Z,15E,19Z)-2OH(7S, 17S)/22:4(7Z,10Z,13Z,16Z)); PA(22:6(5Z,8E,10Z,13Z,15E,19Z)-2OH(7S, 17S)/22:5(4Z,7Z,10Z,13Z,16Z)); PA(22:6(5Z,8E,10Z,13Z,15E,19Z)-2OH(7S, 17S)/22:5(7Z,10Z,13Z,16Z,19Z)); PA(22:6(5Z,8E,10Z,13Z,15E,19Z)-2OH(7S, 17S)/22:6(4Z,7Z,10Z,13Z,16Z,19Z)); PA(22:6(5Z,8E,10Z,13Z,15E,19Z)-2OH(7S, 17S)/24:0); PA(22:6(5Z,8E,10Z,13Z,15E,19Z)-2OH(7S, 17S)/24:1(15Z)); PA(22:6(5Z,8E,10Z,13Z,15E,19Z)-2OH(7S, 17S)/2:0); PA(22:6(5Z,8E,10Z,13Z,15E,19Z)-2OH(7S, 17S)/8:0); PA(22:6(5Z,8E,10Z,13Z,15E,19Z)-2OH(7S, 17S)/a-13:0); PA(22:6(5Z,8E,10Z,13Z,15E,19Z)-2OH(7S, 17S)/a-15:0); PA(22:6(5Z,8E,10Z,13Z,15E,19Z)-2OH(7S, 17S)/a-17:0); PA(22:6(5Z,8E,10Z,13Z,15E,19Z)-2OH(7S, 17S)/a-21:0); PA(22:6(5Z,8E,10Z,13Z,15E,19Z)-2OH(7S, 17S)/a-25:0); PA(22:6(5Z,8E,10Z,13Z,15E,19Z)-2OH(7S, 17S)/i-12:0); PA(22:6(5Z,8E,10Z,13Z,15E,19Z)-2OH(7S, 17S)/i-13:0); PA(22:6(5Z,8E,10Z,13Z,15E,19Z)-2OH(7S, 17S)/i-14:0); PA(22:6(5Z,8E,10Z,13Z,15E,19Z)-2OH(7S, 17S)/i-15:0); PA(22:6(5Z,8E,10Z,13Z,15E,19Z)-2OH(7S, 17S)/i-16:0); PA(22:6(5Z,8E,10Z,13Z,15E,19Z)-2OH(7S, 17S)/i-17:0); PA(22:6(5Z,8E,10Z,13Z,15E,19Z)-2OH(7S, 17S)/i-18:0); PA(22:6(5Z,8E,10Z,13Z,15E,19Z)-2OH(7S, 17S)/i-19:0); PA(22:6(5Z,8E,10Z,13Z,15E,19Z)-2OH(7S, 17S)/i-20:0); PA(22:6(5Z,8E,10Z,13Z,15E,19Z)-2OH(7S, 17S)/i-21:0); PA(22:6(5Z,8E,10Z,13Z,15E,19Z)-2OH(7S, 17S)/i-22:0); PA(22:6(5Z,8E,10Z,13Z,15E,19Z)-2OH(7S, 17S)/i-24:0); PA(22:6(5Z,8E,10Z,13Z,15E,19Z)-2OH(7S, 17S)/P-16:0); PA(24:0/14:0); PA(24:0/14:1(9Z)); PA(24:0/15:0); PA(24:0/16:0); PA(24:0/16:1(9Z)); PA(24:0/18:0); PA(24:0/18:1(11Z)); PA(24:0/18:1(12Z)-2OH(9,10)); PA(24:0/18:1(12Z)-O(9S,10R)); PA(24:0/18:1(9Z)); PA(24:0/18:1(9Z)-O(12,13)); PA(24:0/18:2(10E,12Z)+=O(9)); PA(24:0/18:2(9Z,11E)+=O(13)); PA(24:0/18:2(9Z,12Z)); PA(24:0/18:3(10,12,15)-OH(9)); PA(24:0/18:3(6Z,9Z,12Z)); PA(24:0/18:3(9,11,15)-OH(13)); PA(24:0/18:3(9Z,12Z,15Z)); PA(24:0/18:4(6Z,9Z,12Z,15Z)); PA(24:0/20:0); PA(24:0/20:1(11Z)); PA(24:0/20:2(11Z,14Z)); PA(24:0/20:3(5Z,11Z,14Z)-O(8,9)); PA(24:0/20:3(5Z,8Z,11Z)); PA(24:0/20:3(5Z,8Z,11Z)-O(14R,15S)); PA(24:0/20:3(5Z,8Z,14Z)-O(11S,12R)); PA(24:0/20:3(6,8,11)-OH(5)); PA(24:0/20:3(8Z,11Z,14Z)); PA(24:0/20:3(8Z,11Z,14Z)-2OH(5,6)); PA(24:0/20:3(8Z,11Z,14Z)-O(5,6)); PA(24:0/20:4(5E,8Z,12Z,14Z)-OH(11R)); PA(24:0/20:4(5Z,7E,11Z,14Z)-OH(9)); PA(24:0/20:4(5Z,8Z,10E,14Z)-OH(12S)); PA(24:0/20:4(5Z,8Z,11Z,13E)+=O(15)); PA(24:0/20:4(5Z,8Z,11Z,13E)-OH(15S)); PA(24:0/20:4(5Z,8Z,11Z,14Z)); PA(24:0/20:4(5Z,8Z,11Z,14Z)-OH(16R)); PA(24:0/20:4(5Z,8Z,11Z,14Z)-OH(17)); PA(24:0/20:4(5Z,8Z,11Z,14Z)-OH(18R)); PA(24:0/20:4(5Z,8Z,11Z,14Z)-OH(19S)); PA(24:0/20:4(5Z,8Z,11Z,14Z)-OH(20)); PA(24:0/20:4(6E,8Z,11Z,13E)-2OH(5S,15S)); PA(24:0/20:4(6E,8Z,11Z,14Z)+=O(5)); PA(24:0/20:4(6E,8Z,11Z,14Z)-OH(5S)); PA(24:0/20:4(6Z,8E,10E,14Z)-2OH(5S,12R)); PA(24:0/20:4(7E,9E,11Z,13E)-3OH(5S,6R,15S)); PA(24:0/20:4(8Z,11Z,14Z,17Z)); PA(24:0/20:4(8Z,11Z,14Z,17Z)-2OH(5S,6R)); PA(24:0/20:5(5Z,8Z,10E,14Z,17Z)-OH(12)); PA(24:0/20:5(5Z,8Z,11Z,14Z,16E)-OH(18)); PA(24:0/20:5(5Z,8Z,11Z,14Z,16E)-OH(18R)); PA(24:0/20:5(5Z,8Z,11Z,14Z,17Z)); PA(24:0/20:5(6E,8Z,11Z,14Z,17Z)-OH(5)); PA(24:0/20:5(7Z,9Z,11E,13E,17Z)-3OH(5,6,15)); PA(24:0/22:0); PA(24:0/22:1(13Z)); PA(24:0/22:2(13Z,16Z)); PA(24:0/22:4(7Z,10Z,13Z,16Z)); PA(24:0/22:5(4Z,7Z,10Z,13Z,16Z)); PA(24:0/22:5(4Z,7Z,10Z,13Z,19Z)-O(16,17)); PA(24:0/22:5(7Z,10Z,13Z,16Z,19Z)); PA(24:0/22:6(4Z,7Z,10Z,12E,16Z,19Z)-OH(14)); PA(24:0/22:6(4Z,7Z,10Z,13E,15E,19Z)-OH(17)); PA(24:0/22:6(4Z,7Z,10Z,13Z,16Z,19Z)); PA(24:0/22:6(4Z,7Z,11E,13Z,15E,19Z)-2OH(10S,17)); PA(24:0/22:6(4Z,8Z,10Z,13Z,16Z,19Z)-OH(7)); PA(24:0/22:6(5Z,7Z,10Z,13Z,16Z,19Z)-OH(4)); PA(24:0/22:6(5Z,8E,10Z,13Z,15E,19Z)-2OH(7S, 17S)); PA(24:0/24:0); PA(24:0/24:1(15Z)); PA(24:0/5-iso PGF2VI); PA(24:0/6 keto-PGF1alpha); PA(24:0/LTE4); PA(24:0/PGD1); PA(24:0/PGD2); PA(24:0/PGE1); PA(24:0/PGE2); PA(24:0/PGF1alpha); PA(24:0/PGF2alpha); PA(24:0/PGJ2); PA(24:0/TXB2); PA(24:1(15Z)/14:0); PA(24:1(15Z)/14:1(9Z)); PA(24:1(15Z)/15:0); PA(24:1(15Z)/16:0); PA(24:1(15Z)/16:1(9Z)); PA(24:1(15Z)/18:0); PA(24:1(15Z)/18:1(11Z)); PA(24:1(15Z)/18:1(12Z)-2OH(9,10)); PA(24:1(15Z)/18:1(12Z)-O(9S,10R)); PA(24:1(15Z)/18:1(9Z)); PA(24:1(15Z)/18:1(9Z)-O(12,13)); PA(24:1(15Z)/18:2(10E,12Z)+=O(9)); PA(24:1(15Z)/18:2(9Z,11E)+=O(13)); PA(24:1(15Z)/18:2(9Z,12Z)); PA(24:1(15Z)/18:3(10,12,15)-OH(9)); PA(24:1(15Z)/18:3(6Z,9Z,12Z)); PA(24:1(15Z)/18:3(9,11,15)-OH(13)); PA(24:1(15Z)/18:3(9Z,12Z,15Z)); PA(24:1(15Z)/18:4(6Z,9Z,12Z,15Z)); PA(24:1(15Z)/20:0); PA(24:1(15Z)/20:1(11Z)); PA(24:1(15Z)/20:2(11Z,14Z)); PA(24:1(15Z)/20:3(5Z,11Z,14Z)-O(8,9)); PA(24:1(15Z)/20:3(5Z,8Z,11Z)); PA(24:1(15Z)/20:3(5Z,8Z,11Z)-O(14R,15S)); PA(24:1(15Z)/20:3(5Z,8Z,14Z)-O(11S,12R)); PA(24:1(15Z)/20:3(6,8,11)-OH(5)); PA(24:1(15Z)/20:3(8Z,11Z,14Z)); PA(24:1(15Z)/20:3(8Z,11Z,14Z)-2OH(5,6)); PA(24:1(15Z)/20:3(8Z,11Z,14Z)-O(5,6)); PA(24:1(15Z)/20:4(5E,8Z,12Z,14Z)-OH(11R)); PA(24:1(15Z)/20:4(5Z,7E,11Z,14Z)-OH(9)); PA(24:1(15Z)/20:4(5Z,8Z,10E,14Z)-OH(12S)); PA(24:1(15Z)/20:4(5Z,8Z,11Z,13E)+=O(15)); PA(24:1(15Z)/20:4(5Z,8Z,11Z,13E)-OH(15S)); PA(24:1(15Z)/20:4(5Z,8Z,11Z,14Z)); PA(24:1(15Z)/20:4(5Z,8Z,11Z,14Z)-OH(16R)); PA(24:1(15Z)/20:4(5Z,8Z,11Z,14Z)-OH(17)); PA(24:1(15Z)/20:4(5Z,8Z,11Z,14Z)-OH(18R)); PA(24:1(15Z)/20:4(5Z,8Z,11Z,14Z)-OH(19S)); PA(24:1(15Z)/20:4(5Z,8Z,11Z,14Z)-OH(20)); PA(24:1(15Z)/20:4(6E,8Z,11Z,13E)-2OH(5S,15S)); PA(24:1(15Z)/20:4(6E,8Z,11Z,14Z)+=O(5)); PA(24:1(15Z)/20:4(6E,8Z,11Z,14Z)-OH(5S)); PA(24:1(15Z)/20:4(6Z,8E,10E,14Z)-2OH(5S,12R)); PA(24:1(15Z)/20:4(7E,9E,11Z,13E)-3OH(5S,6R,15S)); PA(24:1(15Z)/20:4(8Z,11Z,14Z,17Z)); PA(24:1(15Z)/20:4(8Z,11Z,14Z,17Z)-2OH(5S,6R)); PA(24:1(15Z)/20:5(5Z,8Z,10E,14Z,17Z)-OH(12)); PA(24:1(15Z)/20:5(5Z,8Z,11Z,14Z,16E)-OH(18)); PA(24:1(15Z)/20:5(5Z,8Z,11Z,14Z,16E)-OH(18R)); PA(24:1(15Z)/20:5(5Z,8Z,11Z,14Z,17Z)); PA(24:1(15Z)/20:5(6E,8Z,11Z,14Z,17Z)-OH(5)); PA(24:1(15Z)/20:5(7Z,9Z,11E,13E,17Z)-3OH(5,6,15)); PA(24:1(15Z)/22:0); PA(24:1(15Z)/22:1(13Z)); PA(24:1(15Z)/22:2(13Z,16Z)); PA(24:1(15Z)/22:4(7Z,10Z,13Z,16Z)); PA(24:1(15Z)/22:5(4Z,7Z,10Z,13Z,16Z)); PA(24:1(15Z)/22:5(4Z,7Z,10Z,13Z,19Z)-O(16,17)); PA(24:1(15Z)/22:5(7Z,10Z,13Z,16Z,19Z)); PA(24:1(15Z)/22:6(4Z,7Z,10Z,12E,16Z,19Z)-OH(14)); PA(24:1(15Z)/22:6(4Z,7Z,10Z,13E,15E,19Z)-OH(17)); PA(24:1(15Z)/22:6(4Z,7Z,10Z,13Z,16Z,19Z)); PA(24:1(15Z)/22:6(4Z,7Z,11E,13Z,15E,19Z)-2OH(10S,17)); PA(24:1(15Z)/22:6(4Z,8Z,10Z,13Z,16Z,19Z)-OH(7)); PA(24:1(15Z)/22:6(5Z,7Z,10Z,13Z,16Z,19Z)-OH(4)); PA(24:1(15Z)/22:6(5Z,8E,10Z,13Z,15E,19Z)-2OH(7S, 17S)); PA(24:1(15Z)/24:0); PA(24:1(15Z)/24:1(15Z)); PA(24:1(15Z)/5-iso PGF2VI); PA(24:1(15Z)/6 keto-PGF1alpha); PA(24:1(15Z)/LTE4); PA(24:1(15Z)/PGD1); PA(24:1(15Z)/PGD2); PA(24:1(15Z)/PGE1); PA(24:1(15Z)/PGE2); PA(24:1(15Z)/PGF1alpha); PA(24:1(15Z)/PGF2alpha); PA(24:1(15Z)/PGJ2); PA(24:1(15Z)/TXB2); PA(2:0/18:1(12Z)-2OH(9,10)); PA(2:0/18:1(12Z)-O(9S,10R)); PA(2:0/18:1(9Z)-O(12,13)); PA(2:0/18:2(10E,12Z)+=O(9)); PA(2:0/18:2(9Z,11E)+=O(13)); PA(2:0/18:3(10,12,15)-OH(9)); PA(2:0/18:3(9,11,15)-OH(13)); PA(2:0/20:3(5Z,11Z,14Z)-O(8,9)); PA(2:0/20:3(5Z,8Z,11Z)-O(14R,15S)); PA(2:0/20:3(5Z,8Z,14Z)-O(11S,12R)); PA(2:0/20:3(6,8,11)-OH(5)); PA(2:0/20:3(8Z,11Z,14Z)-2OH(5,6)); PA(2:0/20:3(8Z,11Z,14Z)-O(5,6)); PA(2:0/20:4(5E,8Z,12Z,14Z)-OH(11R)); PA(2:0/20:4(5Z,7E,11Z,14Z)-OH(9)); PA(2:0/20:4(5Z,8Z,10E,14Z)-OH(12S)); PA(2:0/20:4(5Z,8Z,11Z,13E)+=O(15)); PA(2:0/20:4(5Z,8Z,11Z,13E)-OH(15S)); PA(2:0/20:4(5Z,8Z,11Z,14Z)-OH(16R)); PA(2:0/20:4(5Z,8Z,11Z,14Z)-OH(17)); PA(2:0/20:4(5Z,8Z,11Z,14Z)-OH(18R)); PA(2:0/20:4(5Z,8Z,11Z,14Z)-OH(19S)); PA(2:0/20:4(5Z,8Z,11Z,14Z)-OH(20)); PA(2:0/20:4(6E,8Z,11Z,13E)-2OH(5S,15S)); PA(2:0/20:4(6E,8Z,11Z,14Z)+=O(5)); PA(2:0/20:4(6E,8Z,11Z,14Z)-OH(5S)); PA(2:0/20:4(6Z,8E,10E,14Z)-2OH(5S,12R)); PA(2:0/20:4(7E,9E,11Z,13E)-3OH(5S,6R,15S)); PA(2:0/20:5(5Z,8Z,10E,14Z,17Z)-OH(12)); PA(2:0/20:5(5Z,8Z,11Z,14Z,16E)-OH(18)); PA(2:0/20:5(5Z,8Z,11Z,14Z,16E)-OH(18R)); PA(2:0/20:5(6E,8Z,11Z,14Z,17Z)-OH(5)); PA(2:0/20:5(7Z,9Z,11E,13E,17Z)-3OH(5,6,15)); PA(2:0/22:5(4Z,7Z,10Z,13Z,19Z)-O(16,17)); PA(2:0/22:6(4Z,7Z,10Z,12E,16Z,19Z)-OH(14)); PA(2:0/22:6(4Z,7Z,10Z,13E,15E,19Z)-OH(17)); PA(2:0/22:6(4Z,7Z,11E,13Z,15E,19Z)-2OH(10S,17)); PA(2:0/22:6(4Z,8Z,10Z,13Z,16Z,19Z)-OH(7)); PA(2:0/22:6(5Z,7Z,10Z,13Z,16Z,19Z)-OH(4)); PA(2:0/22:6(5Z,8E,10Z,13Z,15E,19Z)-2OH(7S, 17S)); PA(2:0/5-iso PGF2VI); PA(2:0/6 keto-PGF1alpha); PA(2:0/LTE4); PA(2:0/PGD1); PA(2:0/PGD2); PA(2:0/PGE1); PA(2:0/PGE2); PA(2:0/PGF1alpha); PA(2:0/PGF2alpha); PA(2:0/PGJ2); PA(2:0/TXB2); PA(5-iso PGF2VI/10:0); PA(5-iso PGF2VI/12:0); PA(5-iso PGF2VI/13:0); PA(5-iso PGF2VI/14:0); PA(5-iso PGF2VI/14:1(9Z)); PA(5-iso PGF2VI/15:0); PA(5-iso PGF2VI/16:0); PA(5-iso PGF2VI/17:0); PA(5-iso PGF2VI/18:0); PA(5-iso PGF2VI/18:1(11Z)); PA(5-iso PGF2VI/18:1(9Z)); PA(5-iso PGF2VI/18:2(9Z,11Z)); PA(5-iso PGF2VI/18:2(9Z,12Z)); PA(5-iso PGF2VI/18:3(6Z,9Z,12Z)); PA(5-iso PGF2VI/18:3(9Z,12Z,15Z)); PA(5-iso PGF2VI/18:4(6Z,9Z,12Z,15Z)); PA(5-iso PGF2VI/19:0); PA(5-iso PGF2VI/19:2(10Z,13Z)); PA(5-iso PGF2VI/20:0); PA(5-iso PGF2VI/20:1(11Z)); PA(5-iso PGF2VI/20:2(11Z,14Z)); PA(5-iso PGF2VI/20:3(5Z,8Z,11Z)); PA(5-iso PGF2VI/20:3(8Z,11Z,14Z)); PA(5-iso PGF2VI/20:4(5Z,8Z,11Z,14Z)); PA(5-iso PGF2VI/20:4(8Z,11Z,14Z,17Z)); PA(5-iso PGF2VI/20:5(5Z,8Z,11Z,14Z,17Z)); PA(5-iso PGF2VI/21:0); PA(5-iso PGF2VI/22:0); PA(5-iso PGF2VI/22:1(13Z)); PA(5-iso PGF2VI/22:2(13Z,16Z)); PA(5-iso PGF2VI/22:4(7Z,10Z,13Z,16Z)); PA(5-iso PGF2VI/22:5(4Z,7Z,10Z,13Z,16Z)); PA(5-iso PGF2VI/22:5(7Z,10Z,13Z,16Z,19Z)); PA(5-iso PGF2VI/22:6(4Z,7Z,10Z,13Z,16Z,19Z)); PA(5-iso PGF2VI/24:0); PA(5-iso PGF2VI/24:1(15Z)); PA(5-iso PGF2VI/2:0); PA(5-iso PGF2VI/8:0); PA(5-iso PGF2VI/a-13:0); PA(5-iso PGF2VI/a-15:0); PA(5-iso PGF2VI/a-17:0); PA(5-iso PGF2VI/a-21:0); PA(5-iso PGF2VI/a-25:0); PA(5-iso PGF2VI/i-12:0); PA(5-iso PGF2VI/i-13:0); PA(5-iso PGF2VI/i-14:0); PA(5-iso PGF2VI/i-15:0); PA(5-iso PGF2VI/i-16:0); PA(5-iso PGF2VI/i-17:0); PA(5-iso PGF2VI/i-18:0); PA(5-iso PGF2VI/i-19:0); PA(5-iso PGF2VI/i-20:0)

Protein: Probable phospholipid-transporting ATPase VA (gene ATP10A, UniProt O60312, HMDBP01169, locus 15q11.2); also called ATPase class V type 10A, Aminophospholipid translocase VA (part 20 of 22)